EMBL GEMs Dermacoccus nishinomiyaensis M25: Membrane Lipid Metabolism
Organism: Dermacoccus nishinomiyaensis M25
51 reactions and 17 genes.
The model file names no subsystems; reactions are grouped by the subsystem or pathway that their identifiers have in BiGG, VMH, KEGG or MetaCyc, so a group may be only a fragment of its pathway.

reaction | equation | compartment | EC | gene rule | PMID
Acyl-CoA dehydrogenase (butanoyl-CoA) | Butanoyl-CoA + FAD ⇌ Crotonoyl-CoA + FADH2 | cytosol | 1.3.99.3 | WP_038566549.1 or WP_038566696.1 or WP_038567189.1 or WP_038567192.1 or WP_038568989.1 or WP_081873683.1 | -
3-hydroxyacyl-CoA dehydratase (3-hydroxybutanoyl-CoA) | (S)-3-Hydroxybutanoyl-CoA ⇌ Crotonoyl-CoA + H2O | cytosol | 4.2.1.55 | DYE07_RS04270 [WP_006946011_1] or WP_038567890.1 or WP_038570470.1 | -
Acyl-CoA dehydrogenase (hexanoyl-CoA) | FAD + Hexanoyl-CoA (n-C6:0CoA) ⇌ FADH2 + Trans-Hex-2-enoyl-CoA | cytosol | 1.3.99.3 | WP_038566549.1 or WP_038566696.1 or WP_038567189.1 or WP_038567192.1 or WP_038568989.1 or WP_081873683.1 | -
3-hydroxyacyl-CoA dehydratase (3-hydroxyhexanoyl-CoA) | (S)-3-Hydroxyhexanoyl-CoA ⇌ H2O + Trans-Hex-2-enoyl-CoA | cytosol | 4.2.1.74 | DYE07_RS04270 [WP_006946011_1] or WP_038567890.1 or WP_038570470.1 | -
Acyl-CoA dehydrogenase (octanoyl-CoA) | FAD + Octanoyl-CoA (n-C8:0CoA) ⇌ FADH2 + Trans-Oct-2-enoyl-CoA | cytosol | 1.3.99.3 | WP_038566549.1 or WP_038566696.1 or WP_038567189.1 or WP_038567192.1 or WP_038568989.1 or WP_081873683.1 | -
3-hydroxyacyl-CoA dehydratase (3-hydroxyoctanoyl-CoA) | (S)-3-Hydroxyoctanoyl-CoA ⇌ H2O + Trans-Oct-2-enoyl-CoA | cytosol | 4.2.1.74 | DYE07_RS04270 [WP_006946011_1] or WP_038567890.1 or WP_038570470.1 | -
Acyl-CoA dehydrogenase (dodecanoyl-CoA) | Dodecanoyl-CoA (n-C12:0CoA) + FAD → Trans-Dodec-2-enoyl-CoA + FADH2 | cytosol | 1.3.99.3 | WP_038566549.1 or WP_038566696.1 or WP_038567189.1 or WP_038567192.1 or WP_038568989.1 or WP_081873683.1 | -
3-hydroxyacyl-CoA dehydratase (3-hydroxydodecanoyl-CoA) | (S)-3-Hydroxydodecanoyl-CoA ⇌ Trans-Dodec-2-enoyl-CoA + H2O | cytosol | 4.2.1.74 | DYE07_RS04270 [WP_006946011_1] or WP_038567890.1 or WP_038570470.1 | -
Acyl-CoA dehydrogenase (tetradecanoyl-CoA) | FAD + Tetradecanoyl-CoA (n-C14:0CoA) ⇌ FADH2 + Trans-Tetradec-2-enoyl-CoA | cytosol | 1.3.99.3 | WP_038566549.1 or WP_038566696.1 or WP_038567189.1 or WP_038567192.1 or WP_038568989.1 or WP_081873683.1 | -
3-cis-2-trans-enoyl-CoA isomerase | Tetradecenoyl-CoA (n-C14:1CoA) ⇌ Trans-Tetradec-2-enoyl-CoA | cytosol | 5.3.3.8 | DYE07_RS04270 [WP_006946011_1] or WP_038567890.1 or WP_038570470.1 | -
3-hydroxyacyl-CoA dehydratase (3-hydroxytetradecanoyl-CoA) | (S)-3-Hydroxytetradecanoyl-CoA ⇌ H2O + Trans-Tetradec-2-enoyl-CoA | cytosol | 4.2.1.74 | DYE07_RS04270 [WP_006946011_1] or WP_038567890.1 or WP_038570470.1 | -
Acyl-CoA dehydrogenase (octadecanoyl-CoA) | FAD + Stearoyl-CoA (n-C18:0CoA) ⇌ FADH2 + Trans-Octadec-2-enoyl-CoA | cytosol | - | WP_038566549.1 or WP_038566696.1 or WP_038567189.1 or WP_038567192.1 or WP_038568989.1 or WP_081873683.1 | -
3-cis-2-trans-enoyl-CoA isomerase | Octadecenoyl-CoA (n-C18:1CoA) ⇌ Trans-Octadec-2-enoyl-CoA | cytosol | 5.3.3.8 | DYE07_RS04270 [WP_006946011_1] or WP_038567890.1 or WP_038570470.1 | -
3-hydroxyacyl-CoA dehydratase (3-hydroxyoctadecanoyl-CoA) | (S)-3-Hydroxyoctadecanoyl-CoA ⇌ H2O + Trans-Octadec-2-enoyl-CoA | cytosol | 4.2.1.134 | DYE07_RS04270 [WP_006946011_1] or WP_038567890.1 or WP_038570470.1 | -
3-cis-2-trans-enoyl-CoA isomerase | Hexadecenoyl-CoA (n-C16:1CoA) ⇌ Trans-Hexadec-2-enoyl-CoA | cytosol | 5.3.3.8 | DYE07_RS04270 [WP_006946011_1] or WP_038567890.1 or WP_038570470.1 | -
Acyl-CoA dehydrogenase (hexadecanoyl-CoA) | FAD + Palmitoyl-CoA (n-C16:0CoA) ⇌ FADH2 + Trans-Hexadec-2-enoyl-CoA | cytosol | 1.3.99.3 | WP_038566549.1 or WP_038566696.1 or WP_038567189.1 or WP_038567192.1 or WP_038568989.1 or WP_081873683.1 | -
3-hydroxyacyl-CoA dehydratase (3-hydroxyhexadecanoyl-CoA) | (S)-3-Hydroxyhexadecanoyl-CoA ⇌ H2O + Trans-Hexadec-2-enoyl-CoA | cytosol | 4.2.1.74 | DYE07_RS04270 [WP_006946011_1] or WP_038567890.1 or WP_038570470.1 | -
Acetyl-CoA C-acetyltransferase | 2 Acetyl-CoA ⇌ Acetoacetyl-CoA + CoA | cytosol | 2.3.1.9 | WP_038567402.1 or WP_038567892.1 or WP_081873588.1 | -
3-hydroxyacyl-CoA dehydrogenase (acetoacetyl-CoA) | Acetoacetyl-CoA + H+ + NADH ⇌ (S)-3-Hydroxybutanoyl-CoA + NAD+ | cytosol | 1.1.1.35 | WP_038567890.1 | -
3-hydroxyacyl-CoA dehydrogenase (acetoacetyl-CoA) | (S)-3-Hydroxybutanoyl-CoA + NAD+ → Acetoacetyl-CoA + H+ + NADH | cytosol | 1.1.1.35 | WP_038567890.1 or WP_038569298.1 | -
3-ketoacyl-CoA thiolase | Acetoacetyl-CoA + CoA → 2 Acetyl-CoA | cytosol | 2.3.1.9 | WP_038567892.1 or WP_081873588.1 | -
Acetyl-CoA C-acyltransferase (butanoyl-CoA) (r) | Acetyl-CoA + Butanoyl-CoA ⇌ 3-Oxohexanoyl-CoA + CoA | cytosol | 2.3.1.9 | WP_038567892.1 or WP_038569154.1 or WP_081873588.1 | -
3-hydroxyacyl-CoA dehydrogenase (3-oxohexanoyl-CoA) | 3-Oxohexanoyl-CoA + H+ + NADH ⇌ (S)-3-Hydroxyhexanoyl-CoA + NAD+ | cytosol | 1.1.1.35 | WP_038567890.1 | -
3-hydroxyacyl-CoA dehydrogenase (3-oxohexanoyl-CoA) | (S)-3-Hydroxyhexanoyl-CoA + NAD+ → 3-Oxohexanoyl-CoA + H+ + NADH | cytosol | 1.1.1.35 | WP_038567890.1 or WP_038569298.1 | -
Acetyl-CoA C-acyltransferase (hexanoyl-CoA) (r) | Acetyl-CoA + Hexanoyl-CoA (n-C6:0CoA) ⇌ 3-Oxooctanoyl-CoA + CoA | cytosol | 2.3.1.9 | WP_038567892.1 or WP_038569154.1 or WP_081873588.1 | -
3-hydroxyacyl-CoA dehydrogenase (3-oxooctanoyl-CoA) | 3-Oxooctanoyl-CoA + H+ + NADH ⇌ (S)-3-Hydroxyoctanoyl-CoA + NAD+ | cytosol | 1.1.1.35 | WP_038567890.1 | -
3-hydroxyacyl-CoA dehydrogenase (3-oxooctanoyl-CoA) | (S)-3-Hydroxyoctanoyl-CoA + NAD+ → 3-Oxooctanoyl-CoA + H+ + NADH | cytosol | 1.1.1.35 | WP_038567890.1 or WP_038569298.1 | -
Acetyl-CoA C-acyltransferase (octanoyl-CoA) (r) | Acetyl-CoA + Octanoyl-CoA (n-C8:0CoA) ⇌ 3-Oxodecanoyl-CoA + CoA | cytosol | 2.3.1.9 | WP_038567892.1 or WP_038569154.1 or WP_081873588.1 | -
3-hydroxyacyl-CoA dehydrogenase (3-oxodecanoyl-CoA) | 3-Oxodecanoyl-CoA + H+ + NADH ⇌ (S)-3-Hydroxydecanoyl-CoA + NAD+ | cytosol | 1.1.1.35 | WP_038567890.1 | -
3-hydroxyacyl-CoA dehydratase (3-hydroxydecanoyl-CoA) | (S)-3-Hydroxydecanoyl-CoA ⇌ Trans-Dec-2-enoyl-CoA + H2O | cytosol | 4.2.1.74 | DYE07_RS04270 [WP_006946011_1] or WP_038567890.1 or WP_038570470.1 | -
Acyl-CoA dehydrogenase (decanoyl-CoA) | Decanoyl-CoA (n-C10:0CoA) + FAD ⇌ Trans-Dec-2-enoyl-CoA + FADH2 | cytosol | 1.3.99.3 | WP_038566549.1 or WP_038566696.1 or WP_038567189.1 or WP_038567192.1 or WP_038568989.1 or WP_081873683.1 | -
3-hydroxyacyl-CoA dehydrogenase (3-oxodecanoyl-CoA) | (S)-3-Hydroxydecanoyl-CoA + NAD+ → 3-Oxodecanoyl-CoA + H+ + NADH | cytosol | 1.1.1.35 | WP_038567890.1 or WP_038569298.1 | -
Acetyl-CoA C-acyltransferase (dodecanoyl-CoA) (r) | Acetyl-CoA + Dodecanoyl-CoA (n-C12:0CoA) ⇌ 3-Oxotetradecanoyl-CoA + CoA | cytosol | 2.3.1.9 | WP_038567892.1 or WP_081873588.1 | -
3-hydroxyacyl-CoA dehydrogenase (3-oxotetradecanoyl-CoA) | 3-Oxotetradecanoyl-CoA + H+ + NADH ⇌ (S)-3-Hydroxytetradecanoyl-CoA + NAD+ | cytosol | 1.1.1.35 | WP_038567890.1 | -
3-hydroxyacyl-CoA dehydrogenase (3-oxotetradecanoyl-CoA) | (S)-3-Hydroxytetradecanoyl-CoA + NAD+ → 3-Oxotetradecanoyl-CoA + H+ + NADH | cytosol | 1.1.1.35 | WP_038567890.1 or WP_038569298.1 | -
Acetyl-CoA C-acyltransferase (tetradecanoyl-CoA) (r) | Acetyl-CoA + Tetradecanoyl-CoA (n-C14:0CoA) ⇌ 3-Oxohexadecanoyl-CoA + CoA | cytosol | 2.3.1.9 | WP_038567892.1 or WP_038569154.1 or WP_081873588.1 | -
3-hydroxyacyl-CoA dehydrogenase (3-oxohexadecanoyl-CoA) | 3-Oxohexadecanoyl-CoA + H+ + NADH ⇌ (S)-3-Hydroxyhexadecanoyl-CoA + NAD+ | cytosol | 1.1.1.35 | WP_038567890.1 | -
3-hydroxyacyl-CoA dehydrogenase (3-oxohexadecanoyl-CoA) | (S)-3-Hydroxyhexadecanoyl-CoA + NAD+ → 3-Oxohexadecanoyl-CoA + H+ + NADH | cytosol | 1.1.1.35 | WP_038567890.1 or WP_038569298.1 | -
Acetyl-CoA acyltransferase (hexadecanoyl-CoA), (r) | 3-Oxooctadecanoyl-CoA + CoA ⇌ Acetyl-CoA + Palmitoyl-CoA (n-C16:0CoA) | cytosol | - | WP_038567892.1 or WP_081873588.1 | -
Acetyl-CoA carboxylase | Acetyl-CoA + ATP + Bicarbonate → ADP + H+ + Malonyl-CoA + Phosphate | cytosol | 6.4.1.2 | - | -
Malonyl-CoA-ACP transacylase | Acyl carrier protein + Malonyl-CoA ⇌ CoA + Malonyl-[acyl-carrier protein] | cytosol | 2.3.1.86 | WP_038568638.1 | -
Beta-ketoacyl-ACP synthase | Acetyl-ACP + H+ + Malonyl-[acyl-carrier protein] → Acyl carrier protein + Acetoacetyl-ACP + CO2 | cytosol | 2.3.1.86 | fabF [WP_006944307_1] | -
Acetyl-CoA ACP transacylase | Acyl carrier protein + Acetyl-CoA ⇌ Acetyl-ACP + CoA | cytosol | 2.3.1.86 | fabF [WP_006944307_1] | -
Beta-ketoacyl-ACP synthase (2) | Acetyl-CoA + H+ + Malonyl-[acyl-carrier protein] → Acetoacetyl-ACP + CO2 + CoA | cytosol | 2.3.1.180 | fabF [WP_006944307_1] | -
3-hydroxy-myristoyl-ACP synthesis | Dodecanoyl-ACP (n-C12:0ACP) + 2 H+ + Malonyl-[acyl-carrier protein] + NADPH → (R)-3-Hydroxytetradecanoyl-[acyl-carrier protein] + Acyl carrier protein + CO2 + NADP+ | cytosol | - | fabF [WP_006944307_1] and fabG [WP_006946283_1] | -
Malonyl-ACP decarboxylase | H+ + Malonyl-[acyl-carrier protein] → Acetyl-ACP + CO2 | cytosol | 4.1.1.87 | fabF [WP_006944307_1] | -
Acetyl-CoA C-acyltransferase (decanoyl-CoA) (r) | 3-Oxododecanoyl-CoA + CoA → Acetyl-CoA + Decanoyl-CoA (n-C10:0CoA) | cytosol | 2.3.1.9 | WP_038567892.1 or WP_081873588.1 | -
3-hydroxyacyl-CoA dehydrogenase (3-oxododecanoyl-CoA) | 3-Oxododecanoyl-CoA + H+ + NADH ⇌ (S)-3-Hydroxydodecanoyl-CoA + NAD+ | cytosol | 1.1.1.35 | WP_038567890.1 | -
3-hydroxyacyl-CoA dehydrogenase (3-oxododecanoyl-CoA) | (S)-3-Hydroxydodecanoyl-CoA + NAD+ → 3-Oxododecanoyl-CoA + H+ + NADH | cytosol | 1.1.1.35 | WP_038567890.1 or WP_038569298.1 | -
3-hydroxyacyl-CoA dehydrogenase (3-oxooctadecanoyl-CoA), peroxisomal | 3-Oxooctadecanoyl-CoA + H+ + NADH ⇌ (S)-3-Hydroxyoctadecanoyl-CoA + NAD+ | cytosol | 1.1.1.35 | WP_038567890.1 | -
3-hydroxyacyl-CoA dehydrogenase (3-oxooctadecanoyl-CoA) | (S)-3-Hydroxyoctadecanoyl-CoA + NAD+ → 3-Oxooctadecanoyl-CoA + H+ + NADH | cytosol | 1.1.1.35 | WP_038567890.1 | -

Genes: WP_038567402.1, WP_038567892.1, WP_081873588.1, WP_038569154.1, WP_038566549.1, WP_038566696.1, WP_038567189.1, WP_038567192.1, WP_038568989.1, WP_081873683.1, fabF, DYE07_RS04270, WP_038567890.1, WP_038570470.1, WP_038569298.1, fabG, WP_038568638.1